One subsystem of iSG676_cb (TrinhLab/ctherm-gem), a genome-scale metabolic model of an organism or community that the file does not name: 13 reactions and 19 genes.
The model file names no subsystems; reactions are grouped by the subsystem or pathway that their identifiers have in BiGG, VMH, KEGG or MetaCyc, so a group may be only a fragment of its pathway.

reaction | equation | compartment | EC | gene rule | PMID
Anthranilate synthase | Chorismate + L-Glutamine → Anthranilate + L-Glutamate + H+ + Pyruvate | cytosol | 4.1.3.27 | CLO1313_RS06820 | -
Anthranilate phosphoribosyltransferase | Anthranilate + 5-Phospho-alpha-D-ribose 1-diphosphate → H+ + Diphosphate + N-(5-Phospho-D-ribosyl)anthranilate | cytosol | 2.4.2.18 | trpD | -
Phenylalanine transaminase | L-Glutamate + Phenylpyruvate ⇌ 2-Oxoglutarate + L-Phenylalanine | cytosol | 2.6.1.1, 2.6.1.5, 2.6.1.57 | CLO1313_RS07420 or CLO1313_RS09395 or CLO1313_RS01930 or CLO1313_RS08370 or hisC or CLO1313_RS08165 | -
Tyrosine transaminase | 2-Oxoglutarate + L-Tyrosine ⇌ 3-(4-Hydroxyphenyl)pyruvate + L-Glutamate | cytosol | 2.6.1.1, 2.6.1.5, 2.6.1.57 | CLO1313_RS07420 or CLO1313_RS09395 or CLO1313_RS01930 or CLO1313_RS08370 or hisC or CLO1313_RS08165 | -
Chorismate mutase | Chorismate → Prephenate | cytosol | 5.4.99.5 | aroH or CLO1313_RS04470 | -
Prephenate dehydratase | H+ + Prephenate → CO2 + H2O + Phenylpyruvate | cytosol | 4.2.1.51, 4.2.1.91 | CLO1313_RS14905 | -
Prephenate dehydrogenase | Nicotinamide adenine dinucleotide + Prephenate → 3-(4-Hydroxyphenyl)pyruvate + CO2 + Nicotinamide adenine dinucleotide - reduced | cytosol | 1.3.1.12 | CLO1313_RS12510 | -
3-dehydroquinate synthase | 2-Dehydro-3-deoxy-D-arabino-heptonate 7-phosphate → 3-Dehydroquinate + Phosphate | cytosol | 4.2.3.4 | CLO1313_RS07260 | -
Quinate dehydrogenase | 3-Dehydroquinate + H+ + Nicotinamide adenine dinucleotide - reduced → Nicotinamide adenine dinucleotide + Quinate | cytosol | 1.1.1.24, 1.1.1.282 | CLO1313_RS06920 | -
3-phosphoshikimate 1-carboxyvinyltransferase | Phosphoenolpyruvate + Shikimate 5-phosphate → 5-O-(1-Carboxyvinyl)-3-phosphoshikimate + Phosphate | cytosol | 2.5.1.19 | aroA or aroA | -
Indole-3-glycerol-phosphate synthase | 1-(2-Carboxyphenylamino)-1-deoxy-D-ribulose 5-phosphate + H+ → C'-(3-Indolyl)-glycerol 3-phosphate + CO2 + H2O | cytosol | 4.1.1.48 | CLO1313_RS06830 | -
Tryptophan synthase (indoleglycerol phosphate) | C'-(3-Indolyl)-glycerol 3-phosphate → Glyceraldehyde 3-phosphate + Indole | cytosol | 4.1.2.8, 4.2.1.20 | CLO1313_RS04305 or trpB or CLO1313_RS05330 | -
Tryptophan synthase (indole) | Indole + L-Serine → H2O + L-Tryptophan | cytosol | 4.2.1.122, 4.2.1.20 | CLO1313_RS04305 or trpB or CLO1313_RS05330 | -

Genes: CLO1313_RS04305, trpB, CLO1313_RS05330, CLO1313_RS07420, CLO1313_RS09395, CLO1313_RS01930, CLO1313_RS08370, hisC, CLO1313_RS08165, CLO1313_RS06820, trpD, CLO1313_RS14905, aroH, CLO1313_RS04470, CLO1313_RS12510, CLO1313_RS06920, CLO1313_RS07260, aroA, CLO1313_RS06830

Subsystem: Tyrosine, Tryptophan, and Phenylalanine Metabolism